One subsystem of GCF_964246095.1 (pascalaldo/bigg_models_data), a genome-scale metabolic model of an organism or community that the file does not name: 4 reactions.
The model file names no subsystems; reactions are grouped by the subsystem or pathway that their identifiers have in BiGG, VMH, KEGG or MetaCyc, so a group may be only a fragment of its pathway.

- 5-Oxo-4,5-dihydrofuran-2-acetate + H2O => 3-Oxoadipate + H+ in the cytosol. 3-oxoadipate enol-lactone hydrolase (EC 3.1.1.24), no gene assigned.
- 3-Oxoadipate + Succinyl-CoA => 3-Oxoadipyl-CoA + Succinate in the cytosol. 3-oxoadipate CoA-transferase (EC 2.8.3.6), no gene assigned.
- 3,4-Dihydroxybenzoate + O2 => Cis,cis-Butadiene-1,2,4-tricarboxylate + 2 H+ in the cytosol. Protocatechuate 3 4 dioxygenase (EC 1.13.11.3), no gene assigned.
- Cis,cis-Butadiene-1,2,4-tricarboxylate + H+ => 4-Carboxymuconolactone in the cytosol. 3 carboxy cis cis muconate cycloisomerase (EC 5.5.1.2), no gene assigned.

Subsystem: Aromatic Compounds Degradation, B Ketoadipate pathway